SRR9220250.asm1 (Gibbons-Lab/2021_microbiome_course_data): genome-scale metabolic model of an organism or community that the file does not name
File SRR9220250.asm1.xml.gz in the GitHub repository Gibbons-Lab/2021_microbiome_course_data.
Description: This model was built with CarveMe version 1.5.1

The model has 2188 reactions, 1395 metabolites and 553 genes. Metabolites by compartment: cytosol 960, extracellular space 221, periplasm 214.
The model file names no subsystems; reactions are grouped by the subsystem or pathway that their identifiers have in BiGG, VMH, KEGG or MetaCyc, so a group may be only a fragment of its pathway.

Subsystems (reactions, genes):
- Exchange and demand reactions: 221, 0
- Transport, Inner Membrane: 198, 98
- Transport: 159, 107
- Alternate Carbon Metabolism: 109, 81
- Cofactor and Prosthetic Group Biosynthesis: 102, 69
- Glycerophospholipid metabolism: 95, 10
- Nucleotide Salvage Pathway: 83, 44
- Transport, Outer Membrane Porin: 76, 1
- PHAs Metabolism: 73, 1
- Fatty Acid Metabolism: 66, 12
- Cell Envelope Biosynthesis: 49, 24
- Reactions with no subsystem: 47, 28
- Inorganic Ion Transport and Metabolism: 45, 38
- Transport, extracellular: 44, 28
- Amino Acid Metabolism: 40, 24
- Membrane Lipid Metabolism: 34, 4
- Arginine and proline metabolism: 32, 20
- Purine and Pyrimidine Biosynthesis: 28, 32
- Methionine Metabolism: 28, 19
- Glycolysis / Gluconeogenesis: 23, 24
- Tyrosine, Tryptophan, and Phenylalanine Metabolism: 22, 24
- Valine, leucine, and isoleucine metabolism: 20, 16
- Histidine metabolism: 17, 14
- Transport, Outer Membrane: 16, 0
- Amino acids and related molecules: 16, 10
- Threonine and Lysine Metabolism: 16, 21
- Cofactor and Prosthetic Group Metabolism: 16, 15
- Nucleotide Metabolism: 15, 15
- Alternate Carbon and Nitrogen source, Amines and Polyamines Metabolism: 14, 3
- Pentose phosphate pathway: 14, 12
- Murein Recycling: 13, 8
- Cysteine Metabolism: 13, 14
- Butanoate metabolism: 13, 8
- Citric Acid Cycle: 13, 17
- Oxidative Phosphorylation: 13, 17
- Starch and sucrose metabolism: 13, 13
- Folate Metabolism: 13, 13
- Pyruvate metabolism: 12, 16
- ATP-driven transport: 12, 15
- Purine metabolism: 11, 9
- Glycine and Serine Metabolism: 10, 15
- Xenobiotic tolerance: 10, 1
- Carbohydrates and related molecules: 9, 5
- Polyprenyl Metabolism: 8, 3
- Metabolite Repair: 8, 1
- Nucleotides and nucleic acids: 8, 3
- Alanine and Aspartate Metabolism: 7, 12
- Glycine, serine and threonine metabolism: 7, 8
- Secondary transporters: 7, 4
- Fatty acid activation: 7, 6
- Glutamate metabolism: 7, 13
- Fructose and mannose metabolism: 6, 6
- Nitrogen metabolism: 6, 3
- Valine, leucine and isoleucine degradation: 6, 4
- Iron uptake and metabolism: 6, 3
- Lipid Metabolism: 6, 3
- Transport, ABC system: 5, 9
- Lysine metabolism: 5, 4
- Transport of unknown mechanism: 5, 0
- Redox Metabolism: 5, 5
- Aromatic Compound degradation: 5, 2
- Folate biosynthesis: 5, 3
- Carbohydrate Metabolism: 5, 2
- Murein Biosynthesis: 5, 4
- Thiamine metabolism: 4, 2
- Methylglyoxal Metabolism: 4, 11
- Transport, solvent extrusion: 4, 2
- Pyrimidine metabolism: 4, 3
- Glyoxylate and dicarboxylate metabolism: 4, 4
- Glyoxylate Metabolism: 4, 3
- Sterol Biosynthesis: 4, 1
- Fatty acid synthesis: 4, 1
- Xylan Metabolism: 4, 2
- Vitamins and Cofactor Biosynthesis: 4, 1
- Anaplerotic Reactions: 4, 5
- Central Metabolism: 3, 3
- Alanine, aspartate and glutamate metabolism: 3, 2
- Pentose and glucuronate interconversions: 3, 2
- Amino acid metabolism: Valine, Leucine and Isoleucine biosynthesis: 3, 3
- Riboflavin metabolism: 3, 2
- Nucleotides: 3, 1
- Purine metabolism (De novo): 3, 4
- Tryptophan metabolism: 3, 5
- Nicotinate and nicotinamide metabolism: 3, 2
- NAD Metabolism: 3, 2
- Fatty Acid Degradation: 3, 7
- Phosphate and sulfur: 3, 0
- PEP-dependent transporter: 3, 2
- Galactose metabolism: 3, 2
- Cell Wall/Membrane/Envelope Metabolism: 3, 2
- Ubiquinone and other terpenoid-quinone biosynthesis: 2, 0
- Selenoamino acid metabolism: 2, 2
- Lysine biosynthesis: 2, 2
- Stickland Reaction: 2, 2
- Glycerolipid metabolism: 2, 7
- Lysine degradation: 2, 0
- Other Amino Acid Metabolism: 2, 3
- Membrane bioenergetics: 2, 1
- One carbon pool by folate: 2, 1
- Energy Production and Conversion: 2, 1
- Cholesterol metabolism: 2, 2
- Glucan Metabolism: 2, 2
- Lipids: 2, 1
- Mannan Metabolism: 2, 0
- Terpenoid backbone biosynthesis: 2, 1
- Inositol phosphate metabolism: 2, 1
- Propanoate metabolism: 2, 2
- Sulfur metabolism: 2, 0
- Channel-type facilitator: 2, 1
- Biomass and maintenance functions: 2, 1
- TCA cycle: 2, 3
- Gluconeogenesis: 2, 1
- Vitamin B6 metabolism: 2, 1
- Phosphonate and phosphate metabolism: 2, 1
- Inorganic polyphosphates metabolism: 2, 1
- Aminosugar metabolism: 2, 3
- 1 2 Propanediol Catabolism: 1, 0
- Pantothenate and CoA biosynthesis: 1, 0
- Urea cycle and metabolism of amino groups: 1, 1
- Aromatic Acid Breakdown: 1, 1
- Aminosugars metabolism: 1, 1
- Alternate Carbon, Butanediol Metabolism: 1, 1
- Pyruvate Met: 1, 1
- aminophosphonate metabolism: 1, 0
- Coenzymes and prosthetic groups: 1, 1
- Amino acid metabolism: Cysteine and Methionine metabolism: 1, 1
- IMP Biosynthesis: 1, 2
- Phenylalanine, tyrosine and tryptophan biosynthesis: 1, 2
- beta-Alanine metabolism: 1, 1
- Cofactor and Prosthetic Group Biosynthesis, Pantothenate and CoA Biosynthesis: 1, 1
- Cell Envelope Biosynthesis, Cellulose Metabolism: 1, 1
- Other function: 1, 1
- Carbon metabolism: 1, 0
- Alternate Carbon and Nitrogen source, Ectoine Metabolism: 1, 1
- Alternate Carbon, Ascorbate and Aldarate Metabolism: 1, 1
- Alternate Carbon and Nitrogen source, D Amino acids Metabolism: 1, 0
- Pyrimidine catabolism: 1, 2
- Methionine Salvage: 1, 0
- Glutathione metabolism: 1, 1
- Hydrogen production: 1, 0
- Phenylacetyl-CoA pathway: 1, 1
- Sulfite metabolism: 1, 0
- Citrate cycle (TCA cycle): 1, 1
- Fatty acid elongation: 1, 1
- L-alpha-aminoadipic acid (L-AAA) biosynthesis: 1, 0
- Laminarine Metabolism: 1, 2
- Alternate Carbon: 1, 1
- Other: 1, 0
- NO3 transport: 1, 0
- Nitrite metabolism: 1, 1
- ORN transport: 1, 1
- Glycolysis: 1, 0
- Phenylalanine metabolism: 1, 0
- Pyruvate metabolism/TCA Reactions: 1, 1
- Calvin cycle/Pentose phosphate pathway: 1, 1
- Translation: 1, 2
- Raffinose Metabolism: 1, 1
- Alternate Carbon source: 1, 1
- Oxidoreduction of electron transfer metabolites: 1, 1
- Thiamin Biosynthesis: 1, 1
- Peptidoglycan Metabolism: 1, 1

Biomass reaction Biomass reaction: 0.000223 10-Formyltetrahydrofolate + 0.513689 L-Alanine + 0.000223 S-Adenosyl-L-methionine + 0.295792 L-Arginine + 0.241055 L-Asparagine + 0.241055 L-Aspartate + 54.1248 ATP + 0.005205 Calcium + 0.005205 Chloride + 0.000576 Coenzyme A + 0.0001 Co2+ + 0.133508 CTP + 0.000709 Copper + 0.09158 L-Cysteine + 0.026166 DATP + 0.027017 DCTP + 0.027017 DGTP + 0.026166 DTTP + 0.000223 Flavin adenine dinucleotide oxidized + 0.006715 Fe2+ + 0.007808 Iron (Fe3+) + 0.26316 L-Glutamine + 0.26316 L-Glutamate + 0.612638 Glycine + 0.215096 GTP + 48.6015 H2O + 0.094738 L-Histidine + 0.290529 L-Isoleucine + 0.195193 Potassium + 0.450531 L-Leucine + 0.343161 L-Lysine + 0.153686 L-Methionine + 0.008675 Magnesium + 0.000223 5,10-Methylenetetrahydrofolate + 0.000691 Manganese + 0.0001 Menaquinol 8 + 0.001831 Nicotinamide adenine dinucleotide + 0.000447 Nicotinamide adenine dinucleotide phosphate + 0.185265 L-Phenylalanine + 0.221055 L-Proline + 0.000223 Pyridoxal 5'-phosphate + 0.000223 Riboflavin C17H20N4O6 + 0.215792 L-Serine + 0.004338 Sulfate + 0.000223 5,6,7,8-Tetrahydrofolate + 0.000223 Thiamine diphosphate + 0.253687 L-Threonine + 0.056843 L-Tryptophan + 0.137896 L-Tyrosine + 0.1 Undecaprenyl-diphospho-N-acetylmuramoyl-(N-acetylglucosamine)-L-ala-D-glu-meso-2,6-diaminopimeloyl-D-ala-D-ala + 0.144104 UTP + 0.423162 L-Valine + 0.000341 Zinc => 53.95 ADP + 53.95 H+ + 53.9457 Phosphate + 0.773903 Diphosphate